Lactobacillus salivarius strain CCuG47825 (Tjmoutinho/Lactobacillus): Fructose and mannose metabolism
Organism: Ligilactobacillus salivarius
10 reactions and 12 genes.
The model file names no subsystems; reactions are grouped by the subsystem or pathway that their identifiers have in BiGG, VMH, KEGG or MetaCyc, so a group may be only a fragment of its pathway.

- NAD + Sorbitol 6-phosphate ⇌ NADH + H+ + D-fructose-6-phosphate in the cytosol. D-sorbitol-6-phosphate:NAD 2-oxidoreductase (EC 1.1.1.140), encoded by 1624__SBML_DOT>SBML_DOT__peg_._1749 or 1624__SBML_DOT>SBML_DOT__peg_._1749.
- ATP + L-Fucose ⇌ ADP + H+ + L-Fucose 1-phosphate in the cytosol. ATP:6-deoxy-L-galactose 1-phosphotransferase (EC 2.7.1.52), encoded by 1624__SBML_DOT>SBML_DOT__peg_._1212.
- ATP + D-Fructose ⇌ ADP + H+ + D-fructose-1-phosphate in the cytosol. ATP:D-fructose 1-phosphotransferase (EC 2.7.1.3), encoded by 1624__SBML_DOT>SBML_DOT__peg_._236.
- ATP + D-fructose-1-phosphate ⇌ ADP + H+ + D-fructose-1,6-bisphosphate in the cytosol. ATP:D-fructose-1-phosphate 6-phosphotransferase (EC 2.7.1.56), encoded by 1624__SBML_DOT>SBML_DOT__peg_._1212 or 1624__SBML_DOT>SBML_DOT__peg_._1527.
- D-fructose-1-phosphate ⇌ Glycerone-phosphate + D-Glyceraldehyde in the cytosol. D-Fructose 1-phosphate D-glyceraldehyde-3-phosphate-lyase (EC 4.1.2.13), encoded by 1624__SBML_DOT>SBML_DOT__peg_._1171.
- L-Rhamnulose 1-phosphate ⇌ Glycerone-phosphate + L-Lactaldehyde in the cytosol. L-Rhamnulose-1-phosphate lactaldehyde-lyase (EC 4.1.2.19), encoded by 1624__SBML_DOT>SBML_DOT__peg_._1849 or (1624__SBML_DOT>SBML_DOT__peg_._1907 or 1624__SBML_DOT>SBML_DOT__peg_._300).
- ATP + D-Glyceraldehyde ⇌ ADP + H+ + Glyceraldehyde3-phosphate in the cytosol. ATP:D-glyceraldehyde 3-phosphotransferase (EC 2.7.1.28), encoded by 1624__SBML_DOT>SBML_DOT__peg_._104.
- L-Rhamnose ⇌ L-Rhamnulose in the cytosol. L-Rhamnose ketol-isomerase (EC 5.3.1.14), encoded by 1624__SBML_DOT>SBML_DOT__peg_._1850 or 1624__SBML_DOT>SBML_DOT__peg_._1850.
- ATP + L-Rhamnulose ⇌ ADP + H+ + L-Rhamnulose 1-phosphate in the cytosol. ATP:L-rhamnulose 1-phosphotransferase (EC 2.7.1.5), encoded by 1624__SBML_DOT>SBML_DOT__peg_._1852.
- D-mannose-6-phosphate ⇌ D-Mannose1-phosphate in the cytosol. D-Mannose 6-phosphate 1,6-phosphomutase (EC 5.4.2.8), encoded by 1624__SBML_DOT>SBML_DOT__peg_._1399.